One subsystem of Model Exported from COBRA Toolbox (emilpaulitz/PCM), a genome-scale metabolic model of an organism or community that the file does not name: 5 reactions and 4 genes.

1. N2-acetyl-L-ornithine amidohydrolase, EC 3.5.1.14, 3.5.1.16
   H2O, water + N-Acetylornithine => Acetate + L-Ornithine + H+, proton  (chloroplast)
   Genes: Potri.001G143200 or Potri.003G091100
   Note: Evidence and GPR from Uniprot or BRENDA

2. N2-Acetyl-L-ornithine:2-oxoglutarate aminotransferase, EC 2.6.1.11
   alpha-Ketoglutarate, 2-Oxoglutarate + H+, proton + N-Acetylornithine <=> Glutamate + N-Acetyl-L-glutamate 5-semialdehyde  (chloroplast)
   Genes: LOC109842833

3. acetyl-CoA:L-glutamate N-acetyltransferase, EC 2.3.1.1
   [FA0705] CoA 2:0 [Acetyl coenzyme A] + Glutamate + H+, proton <=> CoA + N-Acetyl-L-glutamate  (chloroplast)
   Genes: LOC109846567

4. ATP:N-acetyl-L-glutamate 5-phosphotransferase, EC 2.7.2.8
   Adenosine 5-triphosphate + H+, proton + N-Acetyl-L-glutamate <=> Adenosine 5-diphosphate + N-Acetyl-L-glutamate 5-phosphate  (chloroplast)

5. N-acetyl-L-glutamate-5-semialdehyde:NADP+ 5-oxidoreductase (phosphrylating), EC 1.2.1.38
   NADP+ + Orthophosphate + H+, proton + N-Acetyl-L-glutamate 5-semialdehyde <=> NADPH + N-Acetyl-L-glutamate 5-phosphate  (chloroplast)

Subsystem: MetaCyc:L-ornithine biosynthesis I